D-Glutamine and D-glutamate metabolism in Gardnerella vaginalis
Subsystem of 2702.437 (emmamglass/bacterialvaginosis_interactions), a genome-scale metabolic model of Gardnerella vaginalis. It holds 3 reactions and 4 genes.
The model file names no subsystems; reactions are grouped by the subsystem or pathway that their identifiers have in BiGG, VMH, KEGG or MetaCyc, so a group may be only a fragment of its pathway.
Gene identifiers with a prefix, such as gvg:HMPREF0421_20490, appear to be sequence matches in KEGG and can belong to other species.

reaction | equation | compartment | EC | gene rule | PMID
Glutamate Racemase | L-Glutamate <=> D-Glutamate | cytosol | 5.1.1.3 | gvg:HMPREF0421_20490 | -
UDP-N-acetylmuramoyl-L-alanine:D-glutamate ligase(ADP-forming) | UDP-N-acetylmuramoyl-L-alanine + D-Glutamate + ATP => UDP-N-acetylmuramoyl-L-alanyl-D-glutamate + ADP + Phosphate + H+ | cytosol | 6.3.2.9 | gvg:HMPREF0421_20472 or teh:GKE56_06805 | -
UDP-N-acetylmuramate:L-alanine ligase (ADP-forming) | ATP + L-Alanine + UDP-MurNAc => ADP + Phosphate + H+ + UDP-N-acetylmuramoyl-L-alanine | cytosol | 6.3.2.8 | gvg:HMPREF0421_20475 | -